One subsystem of AGORA2 Lactobacillus gasseri SV 16A US, a genome-scale metabolic model of Lactobacillus gasseri SV 16A US, version 2.01: 7 reactions and 11 genes.
Reactions are grouped by the subsystem they have in other AGORA2 strains.

- H2O + O-Phospho-4-hydroxy-L-threonine => 4-Hydroxy-L-threonine + phosphate in the cytoplasm. 4-Hydroxy-L-threonine synthase (EC 4.2.3.1), encoded by HMPREF5175_RS02600 or WP_003651652.1.
- D-Erythrose 4-phosphate + H2O + NAD+ <=> 4-Phospho-D-erythronate + 2 H+ + NADH in the cytoplasm. Erythrose 4-phosphate dehydrogenase (EC 1.2.1.72), encoded by 575604.3.812.peg.
- ATP + Pyridoxamine => ADP + H+ + Pyridoxamine 5-phosphate in the cytoplasm. Pyridoxamine Kinase (EC 2.7.1.35), encoded by WP_003647548.1 or HMPREF5175_RS00900 or WP_003651647.1 or HMPREF5175_RS02590.
- H2O + O2 + Pyridoxamine 5-phosphate => Hydrogen peroxide + Ammonium + Pyridoxal 5-phosphate in the cytoplasm. Pyridoxamine 5-Phosphate Oxidase (EC 1.4.3.5), encoded by WP_003647556.1 or HMPREF5175_RS05515 or HMPREF5175_RS02075.
- ATP + Pyridoxal => ADP + H+ + Pyridoxal 5-phosphate in the cytoplasm. Pyridoxal Kinase (EC 2.7.1.35), encoded by 575604.3.176_11.peg.
- ATP + Pyridoxine => ADP + H+ + Pyridoxine 5-phosphate in the cytoplasm. Pyridoxine Kinase (EC 2.7.1.35), encoded by WP_003647548.1 or HMPREF5175_RS00900 or WP_003651647.1 or HMPREF5175_RS02590.
- NAD+ + Pyridoxine 5-phosphate => H+ + NADH + Pyridoxal 5-phosphate in the cytoplasm. pyridoxine 5-phosphate oxidase (anaerboic (EC 1.4.3.5), no gene assigned.

Genes: HMPREF5175_RS02600, WP_003651652.1, 575604.3.812.peg, WP_003647556.1, HMPREF5175_RS05515, HMPREF5175_RS02075, WP_003647548.1, HMPREF5175_RS00900, WP_003651647.1, HMPREF5175_RS02590, 575604.3.176_11.peg

Subsystem: Vitamin B6 metabolism